Histidine metabolism in an organism or community that the file does not name
Subsystem of E. coli iJR904 (bioasp/meneco-pp), a genome-scale metabolic model of an organism or community that the file does not name. It holds 7 reactions.
The model file names no subsystems; reactions are grouped by the subsystem or pathway that their identifiers have in BiGG, VMH, KEGG or MetaCyc, so a group may be only a fragment of its pathway.

1. Phosphoribosyl-ATP pyrophosphatase (PRATPP), EC 3.6.1.31
   H2O + 1-(5-Phosphoribosyl)-ATP -> 1-(5-Phosphoribosyl)-AMP + H+ + Diphosphate  (cytosol)

2. Phosphoribosyl-AMP cyclohydrolase (PRAMPC), EC 3.5.4.19
   H2O + 1-(5-Phosphoribosyl)-AMP -> 1-(5-Phosphoribosyl)-5-[(5-phosphoribosylamino)methylideneamino]imidazole-4-carboxamide  (cytosol)

3. 1-(5-phosphoribosyl)-5-[(5-phosphoribosylamino)methylideneamino)imidazole-4-carboxamide isomerase (PRMICI), EC 5.3.1.16
   1-(5-Phosphoribosyl)-5-[(5-phosphoribosylamino)methylideneamino]imidazole-4-carboxamide <-> 5-[(5-phospho-1-deoxyribulos-1-ylamino)methylideneamino]-1-(5-phosphoribosyl)imidazole-4-carboxamide  (cytosol)

4. Imidazole-glycerol-3-phosphate synthase (IG3PS), EC 2.4.2.-, 4.1.3.-, 4.3.2.
   gln-L + 5-[(5-phospho-1-deoxyribulos-1-ylamino)methylideneamino]-1-(5-phosphoribosyl)imidazole-4-carboxamide -> H+ + glu-L + D-erythro-1-(Imidazol-4-yl)glycerol 3-phosphate + 5-Amino-1-(5-Phospho-D-ribosyl)imidazole-4-carboxamide  (cytosol)

5. Histidinol-phosphate transaminase (HSTPT), EC 2.6.1.9
   glu-L + 3-(Imidazol-4-yl)-2-oxopropyl phosphate -> 2-Oxoglutarate + L-Histidinol phosphate  (cytosol)

6. Histidinol-phosphatase (HISTP), EC 3.1.3.15
   H2O + L-Histidinol phosphate -> Phosphate + L-Histidinol  (cytosol)

7. Histidinol dehydrogenase (HISTD), EC 1.1.1.23
   H2O + L-Histidinol + 2 Nicotinamide adenine dinucleotide -> 3 H+ + his-L + 2 Nicotinamide adenine dinucleotide - reduced  (cytosol)